De Novo Purine Biosynthesis in Escherichia coli K-12
Subsystem of Escherichia coli K12 SEED model (ModelSEED/ProjectNotebooks), a genome-scale metabolic model of Escherichia coli K-12. It holds 12 reactions and 12 genes.

1. ATP:D-ribose-5-phosphate pyrophosphotransferase, EC 2.7.6.1
   ATP + ribose-5-phosphate <=> AMP + PRPP  (cytosol)
   Genes: peg.1193

2. 5-Phosphoribosylamine:pyrophosphate phosphoribosyltransferase, EC 2.4.2.14
   H2O + L-Glutamine + PRPP => PPi + L-Glutamate + 5-Phosphoribosylamine  (cytosol)
   Genes: peg.2286

3. 5-Phospho-D-ribosylamine:glycine ligase (ADP-forming), EC 6.3.4.13
   ATP + Glycine + 5-Phosphoribosylamine => ADP + Phosphate + H+ + GAR  (cytosol)
   Genes: peg.3918

4. glycinamide ribonucleotide transformylase, EC 2.1.2.-
   ATP + Formate + GAR => ADP + Phosphate + H+ + N-Formyl-GAR  (cytosol)
   Genes: peg.1833

5. 5'-Phosphoribosylformylglycinamide:L-glutamine amido-ligase, EC 6.3.5.3
   H2O + ATP + L-Glutamine + N-Formyl-GAR => ADP + Phosphate + L-Glutamate + H+ + 5'-Phosphoribosylformylglycinamidine  (cytosol)
   Genes: peg.2527

6. 2-(Formamido)-N1-(5-phosphoribosyl)acetamidine cyclo-ligase, EC 6.3.3.1
   ATP + 5'-Phosphoribosylformylglycinamidine <=> ADP + Phosphate + H+ + AIR  (cytosol)
   Genes: peg.2468

7. 10-Formyltetrahydrofolate:5'-phosphoribosylglycinamide, EC 2.1.2.2
   10-Formyltetrahydrofolate + GAR <=> H+ + Tetrahydrofolate + N-Formyl-GAR  (cytosol)
   Genes: peg.2469

8. 10-Formyltetrahydrofolate:5'-phosphoribosyl-5-amino-4-, EC 2.1.2.3
   10-Formyltetrahydrofolate + AICAR <=> Tetrahydrofolate + FAICAR  (cytosol)
   Genes: peg.3919

9. IMP 1,2-hydrolase (decyclizing), EC 3.5.4.10
   H2O + IMP <=> FAICAR  (cytosol)
   Genes: peg.3919

10. 1-(5-Phospho-D-ribosyl)-5-amino-4-imidazolecarboxylate carboxy-lyase, EC 4.1.1.21
   H+ + 5'-Phosphoribosyl-4-carboxy-5-aminoimidazole => CO2 + AIR  (cytosol)
   Genes: peg.519 and peg.520

11. 1-(5-Phosphoribosyl)-5-amino-4-carboxyimidazole:L-aspartate ligase, EC 6.3.2.6
   ATP + L-Aspartate + 5'-Phosphoribosyl-4-carboxy-5-aminoimidazole => ADP + Phosphate + 2 H+ + SAICAR  (cytosol)
   Genes: peg.2445

12. 1-(5'-Phosphoribosyl)-5-amino-4-(N-succinocarboxamide)-imidazole, EC 4.3.2.2
   SAICAR <=> Fumarate + AICAR  (cytosol)
   Genes: peg.1116